Ubiquinone and other terpenoid-quinone biosynthesis in an organism or community that the file does not name
Subsystem of unknown_taxon_SEED_model (freiburgermsu/CommScores), a genome-scale metabolic model of an organism or community that the file does not name. It holds 15 reactions and 42 genes.
The model file names no subsystems; reactions are grouped by the subsystem or pathway that their identifiers have in BiGG, VMH, KEGG or MetaCyc, so a group may be only a fragment of its pathway.

1. 3-demethylubiquinone-9 3-o-methyltransferase (rxn11946_c0), EC 2.1.1.64
   S-Adenosyl-L-methionine + 2-Octaprenyl-3-methyl-5-hydroxy-6-methoxy-1,4-benzoquinone <-> S-Adenosyl-homocysteine + H+ + Ubiquinone-8  (cytosol)
   Genes: PH_S13_assembly.RAST.CDS.4856

2. S adenosyl L methionine 3 all trans octaprenylbenzene 1 2 diol 2 O methyltransferase (rxn03395_c0), EC 2.1.1.222
   S-Adenosyl-L-methionine + 2-Octaprenyl-6-hydroxyphenol <-> S-Adenosyl-homocysteine + H+ + 2-Octaprenyl-6-methoxyphenol  (cytosol)
   Genes: PH_S13_assembly.RAST.CDS.4856 or PH_S13_assembly.RAST.CDS.4856

3. rxn03396 (rxn03396_c0), EC 1.14.13.-
   NADPH + O2 + 2-Octaprenyl-6-methoxyphenol -> H2O + NADP + H+ + 2-Octaprenyl-6-methoxy-1,4-benzoquinone  (cytosol)
   Genes: PH_S13_assembly.RAST.CDS.3298 or PH_S13_assembly.RAST.CDS.3298_mRNA

4. L-Tyrosine:2-oxoglutarate aminotransferase (rxn00527_c0), EC 2.6.1.1, 2.6.1.5, 2.6.1.57
   2-Oxoglutarate + L-Tyrosine <-> L-Glutamate + p-hydroxyphenylpyruvate  (cytosol)
   Genes: (PH_S13_assembly.RAST.CDS.121 or PH_S13_assembly.RAST.CDS.121_mRNA or PH_S13_assembly.RAST.CDS.138 or PH_S13_assembly.RAST.CDS.138_mRNA or PH_S13_assembly.RAST.CDS.146 or PH_S13_assembly.RAST.CDS.146_mRNA or PH_S13_assembly.RAST.CDS.180 or PH_S13_assembly.RAST.CDS.182 or PH_S13_assembly.RAST.CDS.182_mRNA or PH_S13_assembly.RAST.CDS.2418 or PH_S13_assembly.RAST.CDS.2418_mRNA or PH_S13_assembly.RAST.CDS.2504 or PH_S13_assembly.RAST.CDS.2527 or PH_S13_assembly.RAST.CDS.368 or PH_S13_assembly.RAST.CDS.4014 or PH_S13_assembly.RAST.CDS.4179 or PH_S13_assembly.RAST.CDS.5202 or PH_S13_assembly.RAST.CDS.541 or PH_S13_assembly.RAST.CDS.541_mRNA or PH_S13_assembly.RAST.CDS.5943 or PH_S13_assembly.RAST.CDS.6029 or PH_S13_assembly.RAST.CDS.710 or PH_S13_assembly.RAST.CDS.710_mRNA) or PH_S13_assembly.RAST.CDS.3118 or (PH_S13_assembly.RAST.CDS.4862 or PH_S13_assembly.RAST.CDS.4862_mRNA) or (PH_S13_assembly.RAST.CDS.3118 or PH_S13_assembly.RAST.CDS.5943) or (PH_S13_assembly.RAST.CDS.3798 or PH_S13_assembly.RAST.CDS.3798_mRNA)

5. 4 Hydroxyphenylpyruvate oxygen oxidoreductase hydroxylating decarboxylating (rxn01827_c0), EC 1.13.11.27
   O2 + p-hydroxyphenylpyruvate -> CO2 + Homogentisate  (cytosol)
   Genes: PH_S13_assembly.RAST.CDS.4400 or PH_S13_assembly.RAST.CDS.4400_mRNA or PH_S13_assembly.RAST.CDS.535 or PH_S13_assembly.RAST.CDS.535_mRNA

6. chorismate pyruvate-lyase (4-hydroxybenzoate-forming) (rxn00966_c0), EC 4.1.3.40
   Chorismate -> Pyruvate + 4-Hydroxybenzoate  (cytosol)
   Genes: PH_S13_assembly.RAST.CDS.5234 or PH_S13_assembly.RAST.CDS.5234_mRNA

7. solanesyl-diphosphate:4-hydroxybenzoate nonaprenyltransferase (rxn05034_c0), EC 2.5.1.39
   4-Hydroxybenzoate + Solanesyl diphosphate -> PPi + H+ + Nonaprenyl-4-hydroxybenzoate  (cytosol)
   Genes: PH_S13_assembly.RAST.CDS.5233 or PH_S13_assembly.RAST.CDS.5233_mRNA

8. all trans octaprenyl diphosphate 4 hydroxybenzoate 3 octaprenyltransferase (rxn03893_c0), EC 2.5.1.-, 2.5.1.39
   4-Hydroxybenzoate + Farnesylfarnesylgeraniol -> PPi + H+ + 3-Octaprenyl-4-hydroxybenzoate  (cytosol)
   Genes: PH_S13_assembly.RAST.CDS.5233 or PH_S13_assembly.RAST.CDS.5233_mRNA

9. 3 octaprenyl 4 hydroxybenzoate carboxy lyase (rxn03393_c0), EC 4.1.1.-
   H+ + 3-Octaprenyl-4-hydroxybenzoate -> CO2 + 2-Octaprenylphenol  (cytosol)
   Genes: (PH_S13_assembly.RAST.CDS.3284 or PH_S13_assembly.RAST.CDS.3284_mRNA) or PH_S13_assembly.RAST.CDS.3284

10. rxn03394 (rxn03394_c0), EC 1.14.13.-
   NADPH + O2 + H+ + 2-Octaprenylphenol -> H2O + NADP + 2-Octaprenyl-6-hydroxyphenol  (cytosol)
   Genes: PH_S13_assembly.RAST.CDS.3300

11. Chorismate hydroxymutase (rxn01258_c0), EC 5.4.4.2, 5.4.99.6
   Chorismate -> Isochorismate  (cytosol)
   Genes: unknown gene

12. 2 succinyl 5 enolpyruvyl 6 hydroxy 3 cyclohexene 1 carboxylate synthase (rxn11702_c0), EC 2.2.1.9
   2-Oxoglutarate + H+ + Isochorismate -> CO2 + 2-Succinyl-5-enolpyruvyl-6-hydroxy-3-cyclohexene-1-carboxylate  (cytosol)
   Genes: unknown gene

13. 2-succinyl-6-hydroxy-2,4-cyclohexadiene-1-carboxylate synthase (rxn11703_c0), EC 4.2.99.20
   2-Succinyl-5-enolpyruvyl-6-hydroxy-3-cyclohexene-1-carboxylate -> SHCHC + Pyruvate  (cytosol)
   Genes: unknown gene

14. 1R 6R 6 hydroxy 2 succinylcyclohexa 2 4 diene 1 carboxylate hydrolyase 2 succinylbenzoate forming (rxn02832_c0), EC 4.2.1.113
   SHCHC -> H2O + Succinylbenzoate  (cytosol)
   Genes: unknown gene

15. O-Succinylbenzoate:CoA ligase (AMP-forming) (rxn02831_c0), EC 6.2.1.26
   Succinylbenzoate + ATP + CoA -> PPi + AMP + H+ + Succinylbenzoyl-CoA  (cytosol)
   Genes: unknown gene